AGORA2 Bacillus cereus BDRD Cer4: Selenoamino acid metabolism
Organism: Bacillus cereus BDRD Cer4
5 reactions and 24 genes.

- H2O + selenomethionine <=> 2-Oxobutanoate + Methaneselenol + Ammonium in the cytosol. Cystathionine Gamma-Lyase (EC 4.4.1.1), encoded by 526978.3.4310.peg.
- H2O + Se-Adenosylselenohomocysteine => Adenosine + Selenohomocysteine in the cytosol. Se-Adenosylselenohomocysteine Hydrolase (EC 3.3.1.1), encoded by BCERE0015_RS14290 or WP_001007255.1 or BCERE0015_RS19440 or WP_000844912.1 or WP_000709539.1 or BCERE0015_RS12785 or BCERE0015_RS07795 or WP_000184428.1 or WP_000589749.1 or WP_000806318.1 or WP_000798724.1 or BCERE0015_RS16550 or BCERE0015_RS14285 or WP_033666292.1 or WP_000816763.1 or BCERE0015_RS01535.
- Selenohomocysteine + L-serine => H2O + Selenocystathionine in the cytosol. Selanocystathionine Beta-Synthase (EC 4.2.1.22), encoded by BCERE0015_RS21350.
- ATP + H2O + Selenide => AMP + phosphate + Selenophosphate in the cytosol. Selenophosphate Synthase (EC 2.7.9.3), encoded by WP_000637560.1.
- Selenophosphate + L-Seryl-tRNA(Sec) => H+ + phosphate + L-Selenocysteinyl-tRNA(Sec) in the cytosol. selenocysteine synthase (EC 2.9.1.1), encoded by BCERE0015_RS17055 or WP_000976874.1 or WP_001290782.1 or WP_000975492.1 or BCERE0015_RS24940.

Genes: 526978.3.4310.peg, BCERE0015_RS14290, WP_001007255.1, BCERE0015_RS19440, WP_000844912.1, WP_000709539.1, BCERE0015_RS12785, BCERE0015_RS07795, WP_000184428.1, WP_000589749.1, WP_000806318.1, WP_000798724.1, BCERE0015_RS16550, BCERE0015_RS14285, WP_033666292.1, WP_000816763.1, BCERE0015_RS01535, BCERE0015_RS17055, WP_000976874.1, WP_001290782.1, WP_000975492.1, BCERE0015_RS24940, BCERE0015_RS21350, WP_000637560.1